RNA polymerase - Campylobacter jejuni subsp. jejuni M1
KEGG pathway cjm03020
Organism: Campylobacter jejuni subsp. jejuni M1 (Prokaryotes > Bacteria > Campylobacterota > Campylobacter)
Genes are placed on KEGG's reference pathway by orthology. The organism may not use every step.
Class: Genetic Information Processing > Transcription

Genes:
- rpoA (CJM1_1533): DNA-directed RNA polymerase subunit alpha [K03040; EC 2.7.7.6]
- rpoB (CJM1_0465): DNA-directed RNA polymerase subunit beta [K03043; EC 2.7.7.6]
- rpoBC (CJM1_0466): DNA-directed RNA polymerase subunit beta' [K03046; EC 2.7.7.6]
- rpoZ (CJM1_1254): DNA-directed RNA polymerase subunit omega [K03060; EC 2.7.7.6]
